One subsystem of workspaceWorkingMsiModel25Aug (franciscozorrilla/Chalmers-iGEM2018), a genome-scale metabolic model of an organism or community that the file does not name: 4 reactions.
The model file names no subsystems; reactions are grouped by the subsystem or pathway that their identifiers have in BiGG, VMH, KEGG or MetaCyc, so a group may be only a fragment of its pathway.

1. ribose 5 phosphate isomerase
   D-Ribulose 5-phosphate ⇌ alpha-D-Ribose 5-phosphate  (system)

2. D-arabino-hex-3-ulose-6-phosphate formaldehyde-lyase, EC 4.1.2.43
   D-Ribulose 5-phosphate + Formaldehyde ⇌ D-arabino-Hex-3-ulose 6-phosphate  (system)

3. D-arabino-hex-3-ulose-6-phosphate isomerase, EC 5.3.1.27
   D-arabino-Hex-3-ulose 6-phosphate ⇌ D-Fructose 6-phosphate  (system)

4. D-Ribose 1,5-phosphomutase, EC 5.4.2.2
   alpha-D-Ribose 1-phosphate ⇌ D-Ribose 5-phosphate  (system)

Subsystem: Pentose phosphate pathway